Path2Models BMID000000141816: Terpenoid backbone biosynthesis
Organism: Streptococcus suis (strain P1/7)
14 reactions and 18 genes.
The model assigns no subsystems; reactions are grouped by the KEGG pathway of their KEGG reaction, so a group may be only a fragment of its pathway. Arrows are two-way because the pipeline did not curate directions.

1. acetyl-CoA:acetoacetyl-CoA C-acetyltransferase (thioester-hydrolysing, carboxymethyl-forming), EC 2.3.3.10, 4.1.3.5
   H(+) + CoA + (3S)-3-hydroxy-3-methylglutaryl-CoA(5-) <-> acetoacetyl-CoA(4-) + H2O + acetyl-CoA(4-)  (intracellular)
   Genes: SSU1453

2. Acetyl-CoA:acetyl-CoA C-acetyltransferase, EC 2.3.1.16, 2.3.1.9
   CoA + acetoacetyl-CoA(4-) <-> 2 acetyl-CoA(4-)  (intracellular)
   Genes: SSU1452

3. (R)-Mevalonate:NAD+ oxidoreductase (CoA-acetylating), EC 1.1.1.88
   2 H(+) + 2 NADH(2-) + (3S)-3-hydroxy-3-methylglutaryl-CoA(5-) <-> CoA + (R)-mevalonate + 2 NAD(+)  (intracellular)
   Genes: SSU1454

4. ATP:(R)-mevalonate 5-phosphotransferase, EC 2.7.1.36
   H(+) + (R)-5-phosphonatomevalonate(3-) + ADP <-> ATP + (R)-mevalonate  (intracellular)
   Genes: SSU0269 or MetaCyc_GJDS_305_MONOMER

5. (R)-Mevalonate:NADP+ oxidoreductase (CoA acylating), EC 1.1.1.34
   2 H(+) + (3S)-3-hydroxy-3-methylglutaryl-CoA(5-) + 2 NADPH <-> CoA + (R)-mevalonate + 2 NADP(+)  (intracellular)
   Genes: SSU1454 or MetaCyc_GJDS_1503_MONOMER

6. Isopentenyl-diphosphate delta3-delta2-isomerase, EC 5.3.3.2
   Dimethylallyl diphosphate <-> Isopentenyl diphosphate  (intracellular)
   Genes: SSU0272 or MetaCyc_GJDS_308_MONOMER

7. ATP:(R)-5-diphosphomevalonate carboxy-lyase (adding ATP; isopentenyl-diphosphate-forming), EC 4.1.1.33
   H(+) + CO(2) + ADP + Isopentenyl diphosphate + phosphate <-> ATP + (R)-Mevalonate-5-diphosphate  (intracellular)
   Genes: SSU0270 or MetaCyc_GJDS_306_MONOMER

8. ATP:(R)-5-phosphomevalonate phosphotransferase, EC 2.7.4.2
   (R)-Mevalonate-5-diphosphate + ADP <-> H(+) + ATP + (R)-5-phosphonatomevalonate(3-)  (intracellular)
   Genes: SSU0271 or MetaCyc_GJDS_307_MONOMER

9. GPPSYN-RXN, EC 2.5.1.1, 2.5.1.10, 2.5.1.29
   Dimethylallyl diphosphate + Isopentenyl diphosphate <-> Geranyl diphosphate + diphosphate(3-)  (intracellular)
   Genes: SSU1465 or MetaCyc_GJDS_1514_MONOMER

10. Geranyl-diphosphate:isopentenyl-diphosphate geranyltrans-transferase, EC 2.5.1.1, 2.5.1.10, 2.5.1.29
   Geranyl diphosphate + Isopentenyl diphosphate <-> diphosphate(3-) + Farnesyl diphosphate  (intracellular)
   Genes: SSU1465 or MetaCyc_GJDS_1514_MONOMER

11. (2E,6E)-farnesyl-diphosphate:isopentenyl-diphosphate cistransferase (adding 8 isopentenyl units), EC 2.5.1.31
   Farnesyl diphosphate + 8 Isopentenyl diphosphate <-> 8 diphosphate(3-) + Undecaprenyl diphosphate  (intracellular)
   Genes: SSU1756

12. trans,trans-Farnesyl-diphosphate:isopentenyl-diphosphate farnesyltranstransferase, EC 2.5.1.29
   Farnesyl diphosphate + Isopentenyl diphosphate <-> diphosphate(3-) + Geranylgeranyl diphosphate  (intracellular)
   Genes: SSU1465

13. (2E,6E)-farnesyl-diphosphate:isopentenyl-diphosphate farnesyltranstransferase (adding 4 isopentenyl units), EC 2.5.1.30
   Farnesyl diphosphate + 4 Isopentenyl diphosphate <-> 4 diphosphate(3-) + all-trans-Heptaprenyl diphosphate  (intracellular)
   Genes: SSU1561 or SSU1563 or MetaCyc_GJDS_1612_MONOMER

14. 1-Deoxy-D-xylulose-5-phosphate pyruvate-lyase (carboxylating), EC 2.2.1.7
   H(+) + pyruvate + D-glyceraldehyde 3-phosphate <-> CO(2) + 1-deoxy-D-xylulose 5-phosphate(2-)  (intracellular)